Riboflavin metabolism in Campylobacter sputorum bv faecalis CCUG 20703
Subsystem of EMBL GEMs Campylobacter sputorum bv faecalis CCUG 20703, a genome-scale metabolic model of Campylobacter sputorum bv faecalis CCUG 20703. It holds 3 reactions and 3 genes.
The model file names no subsystems; reactions are grouped by the subsystem or pathway that their identifiers have in BiGG, VMH, KEGG or MetaCyc, so a group may be only a fragment of its pathway.

1. ACP1 FMN, EC 3.1.3.2
   FMN + H2O → Phosphate + Riboflavin  (cytosol)
   Genes: WP_089188686.1

2. GTP cyclohydrolase II
   GTP + 3 H2O → Formate + 2 H+ + Diphosphate + 2 5 Diamino 6 hydroxy 4 5 phosphoribosylamino pyrimidine  (cytosol)
   Genes: WP_089188447.1

3. Diaminohydroxyphosphoribosylaminopyrimidine deaminase
   H+ + H2O + 2 5 Diamino 6 hydroxy 4 5 phosphoribosylamino pyrimidine → 5-Amino-6-(5'-phosphoribosylamino)uracil + Ammonium  (cytosol)
   Genes: WP_089188755.1